# D-Amino acid metabolism - Chelativorans sp. BNC1
KEGG pathway mes00470
Organism: Chelativorans sp. BNC1 (Prokaryotes > Bacteria > Alphaproteobacteria > Chelativorans)
Derived from the reference map by orthology, which does not show that the pathway is active here.
Class: Metabolism > Metabolism of other amino acids

[Hydroxyproline degradation, trans-4-hydroxy-L-proline => 2-oxoglutarate (module M00948, partly present)]
1) Hydroxyproline <=> cis-4-Hydroxy-D-proline. Reaction R03296. No gene is listed for this step.
2) cis-4-Hydroxy-D-proline => 1-Pyrroline-4-hydroxy-2-carboxylate. Reaction R11428. No gene is listed for this step.
3) 1-Pyrroline-4-hydroxy-2-carboxylate => 2,5-Dioxopentanoate. 1-Pyrroline-4-hydroxy-2-carboxylate + H2O <=> 2,5-Dioxopentanoate + Ammonia (R02280, EC 3.5.4.22). Catalysed by 1-pyrroline-4-hydroxy-2-carboxylate deaminase: Meso_2568.
4) 2,5-Dioxopentanoate => 2-Oxoglutarate. 2,5-Dioxopentanoate + NADP+ + H2O <=> 2-Oxoglutarate + NADPH + H+ (R00264, EC 1.2.1.26). Catalysed by 2,5-dioxopentanoate dehydrogenase: Meso_0844.

[Further reactions]
D-Ornithine <=> 5-Amino-2-oxopentanoic acid. D-Ornithine + 2-Oxo acid <=> 5-Amino-2-oxopentanoic acid + D-Amino acid (R02459, EC 2.6.1.21). Catalysed by D-alanine transaminase: Meso_1614, Meso_2359.
D-Arginine <=> 5-Guanidino-2-oxopentanoate. D-Arginine + 2-Oxo acid <=> 5-Guanidino-2-oxopentanoate + D-Amino acid (R02924, EC 2.6.1.21). Catalysed by D-alanine transaminase: Meso_1614, Meso_2359.
L-Alanine <=> D-Alanine (R00401, EC 5.1.1.1). Catalysed by alanine racemase: Meso_0396, Meso_0986.
D-Alanine <=> Pyruvate. D-Alanine + 2-Oxoglutarate <=> Pyruvate + D-Glutamate (R01148, EC 2.6.1.21). Catalysed by D-alanine transaminase: Meso_1614, Meso_2359.
D-Alanine => D-Alanyl-D-alanine. ATP + 2 D-Alanine <=> ADP + Orthophosphate + D-Alanyl-D-alanine (R01150, EC 6.3.2.4). Catalysed by D-alanine-D-alanine ligase: Meso_2004.
D-Alanine <=> Pyruvate. D-Amino acid + Pyruvate <=> 2-Oxo acid + D-Alanine (R01344, EC 2.6.1.21). Catalysed by D-alanine transaminase: Meso_1614, Meso_2359.
D-Glutamine => D-Glutamate. D-Glutamine + H2O <=> D-Glutamate + Ammonia (R01579, EC 3.5.1.2). Catalysed by phosphoribosylformylglycinamidine synthase subunit PurQ / glutaminase: Meso_1279.
D-Glutamate => UDP-N-acetylmuramoyl-L-alanyl-D-glutamate. ATP + UDP-N-acetylmuramoyl-L-alanine + D-Glutamate <=> ADP + Orthophosphate + UDP-N-acetylmuramoyl-L-alanyl-D-glutamate (R02783, EC 6.3.2.9). Catalysed by UDP-N-acetylmuramoylalanine--D-glutamate ligase: Meso_2009.
D-Glutamate => N-Acetyl-D-glutamate. D-Glutamate + Acetyl-CoA <=> N-Acetyl-D-glutamate + CoA (R13096, EC 2.3.1.-). Catalysed by D-glutamate N-acetyltransferase: Meso_0034.
N-Acetyl-D-glutamate <=> N-Acetyl-L-glutamate (R13097, EC 5.1.1.25). Catalysed by L-Ala-D/L-Glu epimerase / N-acetyl-D-glutamate racemase: Meso_1539, Meso_2968.
L-Glutamate <=> D-Glutamate (R00260, EC 5.1.1.3). Catalysed by glutamate racemase: Meso_1269.
D-Phenylalanine => Phenylpyruvate. D-Phenylalanine + H2O + Quinone <=> Phenylpyruvate + Ammonia + Hydroquinone (R01374, EC 1.4.5.1). Catalysed by D-amino-acid dehydrogenase: Meso_1843.
D-Phenylalanine <=> Phenylpyruvate. D-Phenylalanine + 2-Oxoglutarate <=> Phenylpyruvate + D-Glutamate (R01582, EC 2.6.1.21). Catalysed by D-alanine transaminase: Meso_1614, Meso_2359.
LL-2,6-Diaminoheptanedioate <=> meso-2,6-Diaminoheptanedioate (R02735, EC 5.1.1.7). Catalysed by diaminopimelate epimerase: Meso_3391.
meso-2,6-Diaminoheptanedioate => L-Lysine. meso-2,6-Diaminoheptanedioate <=> L-Lysine + CO2 (R00451, EC 4.1.1.20). Catalysed by diaminopimelate decarboxylase: Meso_3040.
D-Lysine => 6-Amino-2-oxohexanoate. D-Lysine + 2-Oxo acid <=> 6-Amino-2-oxohexanoate + D-Amino acid (R02851, EC 2.6.1.21). Catalysed by D-alanine transaminase: Meso_1614, Meso_2359.
